# Metabolic pathways - Oxalobacter formigenes (part 1 of 5)
KEGG pathway ofo01100
Organism: Oxalobacter formigenes (Prokaryotes > Bacteria > Betaproteobacteria > Oxalobacter)
Derived from the reference map by orthology, which does not show that the pathway is active here.
Class: Pathway map

Fatty acid biosynthesis, elongation (module M00083, complete in this genome)
Step 1: Acetyl-[acyl-carrier protein] + Malonyl-[acyl-carrier protein] <=> Acetoacetyl-[acp]. Acetyl-[acyl-carrier protein] + Malonyl-[acyl-carrier protein] <=> Acetoacetyl-[acp] + CO2 + Acyl-carrier protein (R04355, EC 2.3.1.179). Catalysed by 3-oxoacyl-[acyl-carrier-protein] synthase II: fabF (BRW83_2098).
Step 2: Acetoacetyl-[acp] <=> (3R)-3-Hydroxybutanoyl-[acyl-carrier protein]. (3R)-3-Hydroxybutanoyl-[acyl-carrier protein] + NADP+ <=> Acetoacetyl-[acp] + NADPH + H+ (R04533, EC 1.1.1.100). Catalysed by 3-oxoacyl-[acyl-carrier protein] reductase: fabG_2 (BRW83_2100).
Step 3: (3R)-3-Hydroxybutanoyl-[acyl-carrier protein] <=> But-2-enoyl-[acyl-carrier protein]. (3R)-3-Hydroxybutanoyl-[acyl-carrier protein] <=> But-2-enoyl-[acyl-carrier protein] + H2O (R04428, EC 4.2.1.59). Catalysed by 3-hydroxyacyl-[acyl-carrier-protein] dehydratase: fabZ (BRW83_2000).
Step 4: But-2-enoyl-[acyl-carrier protein] <=> Butyryl-[acp]. Butyryl-[acp] + NAD+ <=> But-2-enoyl-[acyl-carrier protein] + NADH + H+ (R04429, EC 1.3.1.9). Catalysed by enoyl-[acyl-carrier protein] reductase I: fabI (BRW83_0868). Alternatively: Butyryl-[acp] + NADP+ <=> But-2-enoyl-[acyl-carrier protein] + NADPH + H+ (R04430, EC 1.3.1.10). Catalysed by enoyl-[acyl-carrier protein] reductase I: fabI.
Step 5: Butyryl-[acp] + Malonyl-[acyl-carrier protein] <=> 3-Oxohexanoyl-[acp]. Butyryl-[acp] + Malonyl-[acyl-carrier protein] <=> 3-Oxohexanoyl-[acp] + CO2 + Acyl-carrier protein (R04952, EC 2.3.1.179). Catalysed by 3-oxoacyl-[acyl-carrier-protein] synthase II: fabF.
Step 6: 3-Oxohexanoyl-[acp] <=> (3R)-3-Hydroxyhexanoyl-[acyl-carrier protein]. (3R)-3-Hydroxyhexanoyl-[acyl-carrier protein] + NADP+ <=> 3-Oxohexanoyl-[acp] + NADPH + H+ (R04953, EC 1.1.1.100). Catalysed by 3-oxoacyl-[acyl-carrier protein] reductase: fabG_2.
Step 7: (3R)-3-Hydroxyhexanoyl-[acyl-carrier protein] <=> trans-Hex-2-enoyl-[acp]. (3R)-3-Hydroxyhexanoyl-[acyl-carrier protein] <=> trans-Hex-2-enoyl-[acp] + H2O (R04954, EC 4.2.1.59). Catalysed by 3-hydroxyacyl-[acyl-carrier-protein] dehydratase: fabZ.
Step 8: trans-Hex-2-enoyl-[acp] <=> Hexanoyl-[acp]. Hexanoyl-[acp] + NAD+ <=> trans-Hex-2-enoyl-[acp] + NADH + H+ (R04955, EC 1.3.1.9). Catalysed by enoyl-[acyl-carrier protein] reductase I: fabI. Alternatively: Hexanoyl-[acp] + NADP+ <=> trans-Hex-2-enoyl-[acp] + NADPH + H+ (R04956, EC 1.3.1.10). Catalysed by enoyl-[acyl-carrier protein] reductase I: fabI.
Step 9: Hexanoyl-[acp] + Malonyl-[acyl-carrier protein] <=> 3-Oxooctanoyl-[acp]. Hexanoyl-[acp] + Malonyl-[acyl-carrier protein] <=> 3-Oxooctanoyl-[acp] + CO2 + Acyl-carrier protein (R04957, EC 2.3.1.179). Catalysed by 3-oxoacyl-[acyl-carrier-protein] synthase II: fabF.
Step 10: 3-Oxooctanoyl-[acp] <=> (3R)-3-Hydroxyoctanoyl-[acyl-carrier protein]. (3R)-3-Hydroxyoctanoyl-[acyl-carrier protein] + NADP+ <=> 3-Oxooctanoyl-[acp] + NADPH + H+ (R04536, EC 1.1.1.100). Catalysed by 3-oxoacyl-[acyl-carrier protein] reductase: fabG_2.
Step 11: (3R)-3-Hydroxyoctanoyl-[acyl-carrier protein] <=> trans-Oct-2-enoyl-[acp]. (3R)-3-Hydroxyoctanoyl-[acyl-carrier protein] <=> trans-Oct-2-enoyl-[acp] + H2O (R04537, EC 4.2.1.59). Catalysed by 3-hydroxyacyl-[acyl-carrier-protein] dehydratase: fabZ.
Step 12: trans-Oct-2-enoyl-[acp] <=> Octanoyl-[acp]. Octanoyl-[acp] + NAD+ <=> trans-Oct-2-enoyl-[acp] + NADH + H+ (R04958, EC 1.3.1.9). Catalysed by enoyl-[acyl-carrier protein] reductase I: fabI. Alternatively: Octanoyl-[acp] + NADP+ <=> trans-Oct-2-enoyl-[acp] + NADPH + H+ (R04959, EC 1.3.1.10). Catalysed by enoyl-[acyl-carrier protein] reductase I: fabI.
Step 13: Octanoyl-[acp] + Malonyl-[acyl-carrier protein] <=> 3-Oxodecanoyl-[acp]. Octanoyl-[acp] + Malonyl-[acyl-carrier protein] <=> 3-Oxodecanoyl-[acp] + CO2 + Acyl-carrier protein (R04960, EC 2.3.1.179). Catalysed by 3-oxoacyl-[acyl-carrier-protein] synthase II: fabF.
Step 14: 3-Oxodecanoyl-[acp] <=> (3R)-3-Hydroxydecanoyl-[acyl-carrier protein]. (3R)-3-Hydroxydecanoyl-[acyl-carrier protein] + NADP+ <=> 3-Oxodecanoyl-[acp] + NADPH (R04534, EC 1.1.1.100). Catalysed by 3-oxoacyl-[acyl-carrier protein] reductase: fabG_2.
Step 15: (3R)-3-Hydroxydecanoyl-[acyl-carrier protein] <=> trans-Dec-2-enoyl-[acp]. (3R)-3-Hydroxydecanoyl-[acyl-carrier protein] <=> trans-Dec-2-enoyl-[acp] + H2O (R04535, EC 4.2.1.59). Catalysed by 3-hydroxyacyl-[acyl-carrier-protein] dehydratase: fabZ.
Step 16: trans-Dec-2-enoyl-[acp] <=> Decanoyl-[acp]. Decanoyl-[acp] + NAD+ <=> trans-Dec-2-enoyl-[acp] + NADH + H+ (R04961, EC 1.3.1.9). Catalysed by enoyl-[acyl-carrier protein] reductase I: fabI. Alternatively: Decanoyl-[acp] + NADP+ <=> trans-Dec-2-enoyl-[acp] + NADPH + H+ (R04962, EC 1.3.1.10). Catalysed by enoyl-[acyl-carrier protein] reductase I: fabI.
Step 17: Decanoyl-[acp] + Malonyl-[acyl-carrier protein] <=> 3-Oxododecanoyl-[acp]. Decanoyl-[acp] + Malonyl-[acyl-carrier protein] <=> 3-Oxododecanoyl-[acp] + CO2 + Acyl-carrier protein (R04963, EC 2.3.1.179). Catalysed by 3-oxoacyl-[acyl-carrier-protein] synthase II: fabF.
Step 18: 3-Oxododecanoyl-[acp] <=> (3R)-3-Hydroxydodecanoyl-[acyl-carrier protein]. (3R)-3-Hydroxydodecanoyl-[acyl-carrier protein] + NADP+ <=> 3-Oxododecanoyl-[acp] + NADPH + H+ (R04964, EC 1.1.1.100). Catalysed by 3-oxoacyl-[acyl-carrier protein] reductase: fabG_2.
Step 19: (3R)-3-Hydroxydodecanoyl-[acyl-carrier protein] <=> trans-Dodec-2-enoyl-[acp]. (3R)-3-Hydroxydodecanoyl-[acyl-carrier protein] <=> trans-Dodec-2-enoyl-[acp] + H2O (R04965, EC 4.2.1.59). Catalysed by 3-hydroxyacyl-[acyl-carrier-protein] dehydratase: fabZ.
Step 20: trans-Dodec-2-enoyl-[acp] <=> Dodecanoyl-[acyl-carrier protein]. Dodecanoyl-[acyl-carrier protein] + NAD+ <=> trans-Dodec-2-enoyl-[acp] + NADH + H+ (R04724, EC 1.3.1.9). Catalysed by enoyl-[acyl-carrier protein] reductase I: fabI. Alternatively: Dodecanoyl-[acyl-carrier protein] + NADP+ <=> trans-Dodec-2-enoyl-[acp] + NADPH + H+ (R04725, EC 1.3.1.10). Catalysed by enoyl-[acyl-carrier protein] reductase I: fabI.
Step 21: Dodecanoyl-[acyl-carrier protein] + Malonyl-[acyl-carrier protein] <=> 3-Oxotetradecanoyl-[acp]. Dodecanoyl-[acyl-carrier protein] + Malonyl-[acyl-carrier protein] <=> 3-Oxotetradecanoyl-[acp] + CO2 + Acyl-carrier protein (R04726, EC 2.3.1.179). Catalysed by 3-oxoacyl-[acyl-carrier-protein] synthase II: fabF.
Step 22: 3-Oxotetradecanoyl-[acp] <=> (3R)-3-Hydroxytetradecanoyl-[acyl-carrier protein]. (3R)-3-Hydroxytetradecanoyl-[acyl-carrier protein] + NADP+ <=> 3-Oxotetradecanoyl-[acp] + NADPH + H+ (R04566, EC 1.1.1.100). Catalysed by 3-oxoacyl-[acyl-carrier protein] reductase: fabG_2.
Step 23: (3R)-3-Hydroxytetradecanoyl-[acyl-carrier protein] <=> trans-Tetradec-2-enoyl-[acp]. (3R)-3-Hydroxytetradecanoyl-[acyl-carrier protein] <=> trans-Tetradec-2-enoyl-[acp] + H2O (R04568, EC 4.2.1.59). Catalysed by 3-hydroxyacyl-[acyl-carrier-protein] dehydratase: fabZ.
Step 24: trans-Tetradec-2-enoyl-[acp] <=> Tetradecanoyl-[acp]. Tetradecanoyl-[acp] + NAD+ <=> trans-Tetradec-2-enoyl-[acp] + NADH + H+ (R04966, EC 1.3.1.9). Catalysed by enoyl-[acyl-carrier protein] reductase I: fabI. Alternatively: Tetradecanoyl-[acp] + NADP+ <=> trans-Tetradec-2-enoyl-[acp] + NADPH + H+ (R04967, EC 1.3.1.10). Catalysed by enoyl-[acyl-carrier protein] reductase I: fabI.
Step 25: Tetradecanoyl-[acp] + Malonyl-[acyl-carrier protein] <=> 3-Oxohexadecanoyl-[acp]. Tetradecanoyl-[acp] + Malonyl-[acyl-carrier protein] <=> 3-Oxohexadecanoyl-[acp] + CO2 + Acyl-carrier protein (R04968, EC 2.3.1.179). Catalysed by 3-oxoacyl-[acyl-carrier-protein] synthase II: fabF.
Step 26: 3-Oxohexadecanoyl-[acp] <=> (3R)-3-Hydroxypalmitoyl-[acyl-carrier protein]. (3R)-3-Hydroxypalmitoyl-[acyl-carrier protein] + NADP+ <=> 3-Oxohexadecanoyl-[acp] + NADPH + H+ (R04543, EC 1.1.1.100). Catalysed by 3-oxoacyl-[acyl-carrier protein] reductase: fabG_2.
Step 27: (3R)-3-Hydroxypalmitoyl-[acyl-carrier protein] <=> trans-Hexadec-2-enoyl-[acp]. (3R)-3-Hydroxypalmitoyl-[acyl-carrier protein] <=> trans-Hexadec-2-enoyl-[acp] + H2O (R04544, EC 4.2.1.59). Catalysed by 3-hydroxyacyl-[acyl-carrier-protein] dehydratase: fabZ.
Step 28: trans-Hexadec-2-enoyl-[acp] <=> Hexadecanoyl-[acp]. Hexadecanoyl-[acp] + NAD+ <=> trans-Hexadec-2-enoyl-[acp] + NADH + H+ (R04969, EC 1.3.1.9). Catalysed by enoyl-[acyl-carrier protein] reductase I: fabI. Alternatively: Hexadecanoyl-[acp] + NADP+ <=> trans-Hexadec-2-enoyl-[acp] + NADPH + H+ (R04970, EC 1.3.1.10). Catalysed by enoyl-[acyl-carrier protein] reductase I: fabI.

Valine/isoleucine biosynthesis, pyruvate => valine / 2-oxobutanoate => isoleucine (module M00019, complete in this genome)
Step 1: Pyruvate <=> (S)-2-Acetolactate. (S)-2-Acetolactate + CO2 <=> 2 Pyruvate (R00226, EC 2.2.1.6). Catalysed by acetolactate synthase I/II/III large subunit: ilvI (BRW83_2266); acetolactate synthase I/III small subunit: ilvH (BRW83_2267).
Step 2: (S)-2-Acetolactate <=> 3-Hydroxy-3-methyl-2-oxobutanoic acid (R05071, EC 1.1.1.86). Catalysed by ketol-acid reductoisomerase: ilvC (BRW83_2268).
Step 3: 3-Hydroxy-3-methyl-2-oxobutanoic acid => (R)-2,3-Dihydroxy-3-methylbutanoate. (R)-2,3-Dihydroxy-3-methylbutanoate + NADP+ <=> 3-Hydroxy-3-methyl-2-oxobutanoic acid + NADPH + H+ (R04440, EC 1.1.1.86). Catalysed by ketol-acid reductoisomerase: ilvC.
* Alternative to steps 2-3: (S)-2-Acetolactate => (R)-2,3-Dihydroxy-3-methylbutanoate. (R)-2,3-Dihydroxy-3-methylbutanoate + NADP+ <=> (S)-2-Acetolactate + NADPH + H+ (R04439, EC 1.1.1.86). Catalysed by ketol-acid reductoisomerase: ilvC.
Step 4: (R)-2,3-Dihydroxy-3-methylbutanoate <=> 3-Methyl-2-oxobutanoic acid. (R)-2,3-Dihydroxy-3-methylbutanoate <=> 3-Methyl-2-oxobutanoic acid + H2O (R04441, EC 4.2.1.9). Catalysed by dihydroxy-acid dehydratase: ilvD (BRW83_0033).
Step 5: 3-Methyl-2-oxobutanoic acid <=> L-Valine. L-Valine + 2-Oxoglutarate <=> 3-Methyl-2-oxobutanoic acid + L-Glutamate (R01214, EC 2.6.1.42). Catalysed by branched-chain amino acid aminotransferase: ilvE (BRW83_0931).
Step 6: New starting compound: 2-Oxobutanoate <=> (S)-2-Aceto-2-hydroxybutanoate. Pyruvate + 2-Oxobutanoate <=> (S)-2-Aceto-2-hydroxybutanoate + CO2 (R08648, EC 2.2.1.6). Catalysed by acetolactate synthase I/II/III large subunit: ilvI; acetolactate synthase I/III small subunit: ilvH.
Step 7: (S)-2-Aceto-2-hydroxybutanoate <=> (R)-3-Hydroxy-3-methyl-2-oxopentanoate (R05069, EC 1.1.1.86). Catalysed by ketol-acid reductoisomerase: ilvC.
Step 8: (R)-3-Hydroxy-3-methyl-2-oxopentanoate => (R)-2,3-Dihydroxy-3-methylpentanoate. (R)-2,3-Dihydroxy-3-methylpentanoate + NADP+ <=> (R)-3-Hydroxy-3-methyl-2-oxopentanoate + NADPH + H+ (R05068, EC 1.1.1.86). Catalysed by ketol-acid reductoisomerase: ilvC.
Step 9: (R)-2,3-Dihydroxy-3-methylpentanoate <=> (S)-3-Methyl-2-oxopentanoic acid. (R)-2,3-Dihydroxy-3-methylpentanoate <=> (S)-3-Methyl-2-oxopentanoic acid + H2O (R05070, EC 4.2.1.9). Catalysed by dihydroxy-acid dehydratase: ilvD.
Step 10: (S)-3-Methyl-2-oxopentanoic acid <=> L-Isoleucine. L-Isoleucine + 2-Oxoglutarate <=> (S)-3-Methyl-2-oxopentanoic acid + L-Glutamate (R02199, EC 2.6.1.42). Catalysed by branched-chain amino acid aminotransferase: ilvE.

Histidine biosynthesis, PRPP => histidine (module M00026, complete in this genome)
Step 1: 5-Phospho-alpha-D-ribose 1-diphosphate <=> 1-(5-Phospho-D-ribosyl)-ATP. 1-(5-Phospho-D-ribosyl)-ATP + Diphosphate <=> ATP + 5-Phospho-alpha-D-ribose 1-diphosphate (R01071, EC 2.4.2.17). Catalysed by ATP phosphoribosyltransferase: hisG (BRW83_0188); ATP phosphoribosyltransferase regulatory subunit: hisZ (BRW83_2079).
Step 2: 1-(5-Phospho-D-ribosyl)-ATP <=> Phosphoribosyl-AMP. 1-(5-Phospho-D-ribosyl)-ATP + H2O <=> Phosphoribosyl-AMP + Diphosphate (R04035, EC 3.6.1.31). Catalysed by phosphoribosyl-ATP pyrophosphohydrolase: hisE (BRW83_0196).
Step 3: Phosphoribosyl-AMP <=> 5-(5-Phospho-D-ribosylaminoformimino)-1-(5-phosphoribosyl)-imidazole-4-carboxamide. Phosphoribosyl-AMP + H2O <=> 5-(5-Phospho-D-ribosylaminoformimino)-1-(5-phosphoribosyl)-imidazole-4-carboxamide (R04037, EC 3.5.4.19). Catalysed by phosphoribosyl-AMP cyclohydrolase: hisI (BRW83_0195).
Step 4: 5-(5-Phospho-D-ribosylaminoformimino)-1-(5-phosphoribosyl)-imidazole-4-carboxamide <=> N-(5'-Phospho-D-1'-ribulosylformimino)-5-amino-1-(5''-phospho-D-ribosyl)-4-imidazolecarboxamide (R04640, EC 5.3.1.16). Catalysed by phosphoribosylformimino-5-aminoimidazole carboxamide ribotide isomerase: hisA (BRW83_0193).
Step 5: N-(5'-Phospho-D-1'-ribulosylformimino)-5-amino-1-(5''-phospho-D-ribosyl)-4-imidazolecarboxamide <=> D-erythro-1-(Imidazol-4-yl)glycerol 3-phosphate. N-(5'-Phospho-D-1'-ribulosylformimino)-5-amino-1-(5''-phospho-D-ribosyl)-4-imidazolecarboxamide + L-Glutamine <=> D-erythro-1-(Imidazol-4-yl)glycerol 3-phosphate + 1-(5'-Phosphoribosyl)-5-amino-4-imidazolecarboxamide + L-Glutamate (R04558, EC 4.3.2.10). Catalysed by imidazole glycerol-phosphate synthase subunit HisF: hisF (BRW83_0194); imidazole glycerol-phosphate synthase subunit HisH: hisH1 (BRW83_0192).
Step 6: D-erythro-1-(Imidazol-4-yl)glycerol 3-phosphate <=> 3-(Imidazol-4-yl)-2-oxopropyl phosphate. D-erythro-1-(Imidazol-4-yl)glycerol 3-phosphate <=> 3-(Imidazol-4-yl)-2-oxopropyl phosphate + H2O (R03457, EC 4.2.1.19). Catalysed by imidazoleglycerol-phosphate dehydratase: hisB (BRW83_0191).
Step 7: 3-(Imidazol-4-yl)-2-oxopropyl phosphate <=> L-Histidinol phosphate. L-Histidinol phosphate + 2-Oxoglutarate <=> 3-(Imidazol-4-yl)-2-oxopropyl phosphate + L-Glutamate (R03243, EC 2.6.1.9). Catalysed by histidinol-phosphate aminotransferase: hisC2 (BRW83_0190), hisC (BRW83_2210).
Step 8: L-Histidinol phosphate <=> L-Histidinol. L-Histidinol phosphate + H2O <=> L-Histidinol + Orthophosphate (R03013, EC 3.1.3.15). Catalysed by histidinol-phosphatase: BRW83_0583.
Step 9: L-Histidinol <=> L-Histidinal. L-Histidinol + NAD+ <=> L-Histidinal + NADH + H+ (R03012, EC 1.1.1.23). Catalysed by histidinol dehydrogenase: hisD (BRW83_0189).
Step 10: L-Histidinal <=> L-Histidine. L-Histidinal + H2O + NAD+ <=> L-Histidine + NADH + H+ (R01163, EC 1.1.1.23). Catalysed by histidinol dehydrogenase: hisD.

Glycolysis (Embden-Meyerhof pathway), glucose => pyruvate (module M00001, complete in this genome)
Step 1: alpha-D-Glucose <=> alpha-D-Glucose 6-phosphate. ATP + alpha-D-Glucose <=> ADP + alpha-D-Glucose 6-phosphate (R01786, EC 2.7.1.2). Catalysed by glucokinase: glk (BRW83_2043).
Step 2: alpha-D-Glucose 6-phosphate <=> D-Fructose 6-phosphate (R13199, EC 5.3.1.9). Catalysed by glucose-6-phosphate isomerase: pgi (BRW83_2141).
Step 3: D-Fructose 6-phosphate <=> D-Fructose 1,6-bisphosphate. ATP + D-Fructose 6-phosphate <=> ADP + D-Fructose 1,6-bisphosphate (R00756, EC 2.7.1.11). Catalysed by ATP-dependent phosphofructokinase / diphosphate-dependent phosphofructokinase: pfp (BRW83_2288).
Step 4: D-Fructose 1,6-bisphosphate <=> Glycerone phosphate + D-Glyceraldehyde 3-phosphate (R01068, EC 4.1.2.13). Catalysed by fructose-bisphosphate aldolase, class II: fda (BRW83_0933).
Step 5: Glycerone phosphate <=> D-Glyceraldehyde 3-phosphate. D-Glyceraldehyde 3-phosphate <=> Glycerone phosphate (R01015, EC 5.3.1.1). Catalysed by triosephosphate isomerase (TIM): tpiA (BRW83_0731).
Step 6: D-Glyceraldehyde 3-phosphate <=> 3-Phospho-D-glyceroyl phosphate. D-Glyceraldehyde 3-phosphate + Orthophosphate + NAD+ <=> 3-Phospho-D-glyceroyl phosphate + NADH + H+ (R01061, EC 1.2.1.12). Catalysed by glyceraldehyde 3-phosphate dehydrogenase (phosphorylating): gap (BRW83_0153).
Step 7: 3-Phospho-D-glyceroyl phosphate <=> 3-Phospho-D-glycerate. ATP + 3-Phospho-D-glycerate <=> ADP + 3-Phospho-D-glyceroyl phosphate (R01512, EC 2.7.2.3). Catalysed by phosphoglycerate kinase: pgk (BRW83_0932).
Step 8: 3-Phospho-D-glycerate <=> 2-Phospho-D-glycerate. 2-Phospho-D-glycerate <=> 3-Phospho-D-glycerate (R01518, EC 5.4.2.11). Catalysed by 2,3-bisphosphoglycerate-dependent phosphoglycerate mutase: gpmA (BRW83_0408); 2,3-bisphosphoglycerate-dependent phosphoglycerate mutase: pspA (BRW83_0648).
Step 9: 2-Phospho-D-glycerate <=> Phosphoenolpyruvate. 2-Phospho-D-glycerate <=> Phosphoenolpyruvate + H2O (R00658, EC 4.2.1.11). Catalysed by enolase 1/2/3: eno2 (BRW83_1224).
Step 10: Phosphoenolpyruvate <=> Pyruvate. ATP + Pyruvate <=> ADP + Phosphoenolpyruvate (R00200, EC 2.7.1.40). Catalysed by pyruvate kinase: ttuE (BRW83_0359).

Lysine biosynthesis, succinyl-DAP pathway, aspartate => lysine (module M00016, complete in this genome)
Step 1: L-Aspartate <=> 4-Phospho-L-aspartate. ATP + L-Aspartate <=> ADP + 4-Phospho-L-aspartate (R00480, EC 2.7.2.4). Catalysed by aspartate kinase: BRW83_2154.
Step 2: 4-Phospho-L-aspartate <=> L-Aspartate 4-semialdehyde. L-Aspartate 4-semialdehyde + Orthophosphate + NADP+ <=> 4-Phospho-L-aspartate + NADPH + H+ (R02291, EC 1.2.1.11). Catalysed by aspartate-semialdehyde dehydrogenase: asd (BRW83_0757).
Step 3: L-Aspartate 4-semialdehyde <=> (2S,4S)-4-Hydroxy-2,3,4,5-tetrahydrodipicolinate. L-Aspartate 4-semialdehyde + Pyruvate <=> (2S,4S)-4-Hydroxy-2,3,4,5-tetrahydrodipicolinate + H2O (R10147, EC 4.3.3.7). Catalysed by 4-hydroxy-tetrahydrodipicolinate synthase: dapA (BRW83_0726).
Step 4: (2S,4S)-4-Hydroxy-2,3,4,5-tetrahydrodipicolinate <=> 2,3,4,5-Tetrahydrodipicolinate. 2,3,4,5-Tetrahydrodipicolinate + NAD+ + H2O <=> (2S,4S)-4-Hydroxy-2,3,4,5-tetrahydrodipicolinate + NADH + H+ (R04198, EC 1.17.1.8). Catalysed by 4-hydroxy-tetrahydrodipicolinate reductase: dapB (BRW83_0103). Alternatively: 2,3,4,5-Tetrahydrodipicolinate + NADP+ + H2O <=> (2S,4S)-4-Hydroxy-2,3,4,5-tetrahydrodipicolinate + NADPH + H+ (R04199, EC 1.17.1.8). Catalysed by 4-hydroxy-tetrahydrodipicolinate reductase: dapB.
Step 5: 2,3,4,5-Tetrahydrodipicolinate <=> N-Succinyl-2-L-amino-6-oxoheptanedioate. Succinyl-CoA + 2,3,4,5-Tetrahydrodipicolinate + H2O <=> CoA + N-Succinyl-2-L-amino-6-oxoheptanedioate (R04365, EC 2.3.1.117). Catalysed by 2,3,4,5-tetrahydropyridine-2,6-dicarboxylate N-succinyltransferase: dapD (BRW83_0924).
Step 6: N-Succinyl-2-L-amino-6-oxoheptanedioate <=> N-Succinyl-LL-2,6-diaminoheptanedioate. N-Succinyl-LL-2,6-diaminoheptanedioate + 2-Oxoglutarate <=> N-Succinyl-2-L-amino-6-oxoheptanedioate + L-Glutamate (R04475, EC 2.6.1.17). Catalysed by N-succinyldiaminopimelate aminotransferase: dapL (BRW83_0925).
Step 7: N-Succinyl-LL-2,6-diaminoheptanedioate <=> LL-2,6-Diaminoheptanedioate. N-Succinyl-LL-2,6-diaminoheptanedioate + H2O <=> Succinate + LL-2,6-Diaminoheptanedioate (R02734, EC 3.5.1.18). Catalysed by succinyl-diaminopimelate desuccinylase: dapE (BRW83_0923), BRW83_1892.
Step 8: LL-2,6-Diaminoheptanedioate <=> meso-2,6-Diaminoheptanedioate (R02735, EC 5.1.1.7). Catalysed by diaminopimelate epimerase: dapF (BRW83_2219).
Step 9: meso-2,6-Diaminoheptanedioate <=> L-Lysine. meso-2,6-Diaminoheptanedioate <=> L-Lysine + CO2 (R00451, EC 4.1.1.20). Catalysed by diaminopimelate decarboxylase: lysA (BRW83_0043).

Pimeloyl-ACP biosynthesis, BioC-BioH pathway, malonyl-ACP => pimeloyl-ACP (module M00572, complete in this genome)
Step 1: Malonyl-[acyl-carrier protein] <=> Malonyl-[acp] methyl ester. S-Adenosyl-L-methionine + Malonyl-[acyl-carrier protein] <=> S-Adenosyl-L-homocysteine + Malonyl-[acp] methyl ester (R09543, EC 2.1.1.197). Catalysed by malonyl-CoA O-methyltransferase: bioC_1 (BRW83_0013), bioC_2 (BRW83_1197).
Step 2: Malonyl-[acp] methyl ester <=> 3-Ketoglutaryl-[acp] methyl ester. Malonyl-[acp] methyl ester + Malonyl-[acyl-carrier protein] <=> 3-Ketoglutaryl-[acp] methyl ester + CO2 + Acyl-carrier protein (R10115, EC 2.3.1.179). Catalysed by 3-oxoacyl-[acyl-carrier-protein] synthase II: fabF.
Step 3: 3-Ketoglutaryl-[acp] methyl ester <=> 3-Hydroxyglutaryl-[acp] methyl ester. 3-Ketoglutaryl-[acp] methyl ester + NADPH + H+ <=> 3-Hydroxyglutaryl-[acp] methyl ester + NADP+ (R10116, EC 1.1.1.100). Catalysed by 3-oxoacyl-[acyl-carrier protein] reductase: fabG_2.
Step 4: 3-Hydroxyglutaryl-[acp] methyl ester <=> Enoylglutaryl-[acp] methyl ester. 3-Hydroxyglutaryl-[acp] methyl ester <=> Enoylglutaryl-[acp] methyl ester + H2O (R10117, EC 4.2.1.59). Catalysed by 3-hydroxyacyl-[acyl-carrier-protein] dehydratase: fabZ.
Step 5: Enoylglutaryl-[acp] methyl ester <=> Glutaryl-[acp] methyl ester. Enoylglutaryl-[acp] methyl ester + NADPH + H+ <=> Glutaryl-[acp] methyl ester + NADP+ (R10118, EC 1.3.1.10). Catalysed by enoyl-[acyl-carrier protein] reductase I: fabI.
Step 6: Glutaryl-[acp] methyl ester <=> 3-Ketopimeloyl-[acp] methyl ester. Glutaryl-[acp] methyl ester + Malonyl-[acyl-carrier protein] <=> 3-Ketopimeloyl-[acp] methyl ester + CO2 + Acyl-carrier protein (R10119, EC 2.3.1.179). Catalysed by 3-oxoacyl-[acyl-carrier-protein] synthase II: fabF.
Step 7: 3-Ketopimeloyl-[acp] methyl ester <=> 3-Hydroxypimeloyl-[acp] methyl ester. 3-Ketopimeloyl-[acp] methyl ester + NADPH + H+ <=> 3-Hydroxypimeloyl-[acp] methyl ester + NADP+ (R10120, EC 1.1.1.100). Catalysed by 3-oxoacyl-[acyl-carrier protein] reductase: fabG_2.
Step 8: 3-Hydroxypimeloyl-[acp] methyl ester <=> Enoylpimeloyl-[acp] methyl ester. 3-Hydroxypimeloyl-[acp] methyl ester <=> Enoylpimeloyl-[acp] methyl ester + H2O (R10121, EC 4.2.1.59). Catalysed by 3-hydroxyacyl-[acyl-carrier-protein] dehydratase: fabZ.
Step 9: Enoylpimeloyl-[acp] methyl ester <=> Pimeloyl-[acyl-carrier protein] methyl ester. Enoylpimeloyl-[acp] methyl ester + NADPH + H+ <=> Pimeloyl-[acyl-carrier protein] methyl ester + NADP+ (R10122, EC 1.3.1.10). Catalysed by enoyl-[acyl-carrier protein] reductase I: fabI.
Step 10: Pimeloyl-[acyl-carrier protein] methyl ester <=> Pimeloyl-[acyl-carrier protein]. Pimeloyl-[acyl-carrier protein] methyl ester + H2O <=> Pimeloyl-[acyl-carrier protein] + Methanol (R09725, EC 3.1.1.85). Catalysed by pimeloyl-[acyl-carrier protein] methyl ester esterase: bioH (BRW83_1198).

Deoxyribonucleotide biosynthesis, ADP/GDP/CDP/UDP => dATP/dGTP/dCTP/dUTP (module M00053, complete in this genome)
Step 1: ADP <=> dADP. dADP + Thioredoxin disulfide + H2O <=> Thioredoxin + ADP (R02017, EC 1.17.4.1). Catalysed by ribonucleoside-diphosphate reductase alpha chain: nrdZ (BRW83_0953), nrdA (BRW83_2271); ribonucleoside-diphosphate reductase beta chain: nrdB (BRW83_2270).
Step 2: dADP <=> dATP. ATP + dADP <=> ADP + dATP (R01137, EC 2.7.4.6). Catalysed by nucleoside-diphosphate kinase: ndk (BRW83_2091).
Step 3: New starting compound: GDP <=> dGDP. dGDP + Thioredoxin disulfide + H2O <=> GDP + Thioredoxin (R02019, EC 1.17.4.1). Catalysed by ribonucleoside-diphosphate reductase alpha chain: nrdZ, nrdA; ribonucleoside-diphosphate reductase beta chain: nrdB.
Step 4: dGDP <=> dGTP. ATP + dGDP <=> ADP + dGTP (R01857, EC 2.7.4.6). Catalysed by nucleoside-diphosphate kinase: ndk.
Step 5: New starting compound: CDP <=> dCDP. dCDP + Thioredoxin disulfide + H2O <=> Thioredoxin + CDP (R02024, EC 1.17.4.1). Catalysed by ribonucleoside-diphosphate reductase alpha chain: nrdZ, nrdA; ribonucleoside-diphosphate reductase beta chain: nrdB.
Step 6: dCDP <=> dCTP. ATP + dCDP <=> ADP + dCTP (R02326, EC 2.7.4.6). Catalysed by nucleoside-diphosphate kinase: ndk.
Step 7: New starting compound: UDP <=> dUDP. dUDP + Thioredoxin disulfide + H2O <=> Thioredoxin + UDP (R02018, EC 1.17.4.1). Catalysed by ribonucleoside-diphosphate reductase alpha chain: nrdZ, nrdA; ribonucleoside-diphosphate reductase beta chain: nrdB.
Step 8: dUDP <=> dUTP. ATP + dUDP <=> ADP + dUTP (R02331, EC 2.7.4.6). Catalysed by nucleoside-diphosphate kinase: ndk.

PreQ1 biosynthesis, GTP => 7-Aminomethyl-7-deazaguanine (module M00988, complete in this genome)
Step 1: GTP <=> Formamidopyrimidine nucleoside triphosphate. GTP + H2O <=> Formamidopyrimidine nucleoside triphosphate (R00428, EC 3.5.4.16). Catalysed by GTP cyclohydrolase IB: folE2 (BRW83_0277).
Step 2: Formamidopyrimidine nucleoside triphosphate <=> 2,5-Diaminopyrimidine nucleoside triphosphate. Formamidopyrimidine nucleoside triphosphate + H2O <=> 2,5-Diaminopyrimidine nucleoside triphosphate + Formate (R05046, EC 3.5.4.16). Catalysed by GTP cyclohydrolase IB: folE2.
Step 3: 2,5-Diaminopyrimidine nucleoside triphosphate <=> 2,5-Diamino-6-(5'-triphosphoryl-3',4'-trihydroxy-2'-oxopentyl)-amino-4-oxopyrimidine (R05048, EC 3.5.4.16). Catalysed by GTP cyclohydrolase IB: folE2.
Step 4: 2,5-Diamino-6-(5'-triphosphoryl-3',4'-trihydroxy-2'-oxopentyl)-amino-4-oxopyrimidine <=> 7,8-Dihydroneopterin 3'-triphosphate. 7,8-Dihydroneopterin 3'-triphosphate + H2O <=> 2,5-Diamino-6-(5'-triphosphoryl-3',4'-trihydroxy-2'-oxopentyl)-amino-4-oxopyrimidine (R04639, EC 3.5.4.16). Catalysed by GTP cyclohydrolase IB: folE2.
Step 5: 7,8-Dihydroneopterin 3'-triphosphate <=> 6-Carboxy-5,6,7,8-tetrahydropterin. 7,8-Dihydroneopterin 3'-triphosphate + H2O <=> 6-Carboxy-5,6,7,8-tetrahydropterin + Acetaldehyde + Triphosphate (R09959, EC 4.1.2.50). Catalysed by 6-pyruvoyltetrahydropterin/6-carboxytetrahydropterin synthase: queD (BRW83_1024).
Step 6: 6-Carboxy-5,6,7,8-tetrahydropterin <=> 7-Carboxy-7-carbaguanine. 6-Carboxy-5,6,7,8-tetrahydropterin <=> 7-Carboxy-7-carbaguanine + Ammonia (R10002, EC 4.3.99.3). Catalysed by 7-carboxy-7-deazaguanine synthase: queE (BRW83_1023).
Step 7: 7-Carboxy-7-carbaguanine <=> 7-Cyano-7-carbaguanine. 2 ATP + Ammonia + 7-Carboxy-7-carbaguanine <=> 2 AMP + 2 Diphosphate + 7-Cyano-7-carbaguanine (R09978, EC 6.3.4.20). Catalysed by 7-cyano-7-deazaguanine synthase: queC (BRW83_0381).
Step 8: 7-Cyano-7-carbaguanine <=> 7-Aminomethyl-7-carbaguanine. 7-Aminomethyl-7-carbaguanine + 2 NADP+ <=> 7-Cyano-7-carbaguanine + 2 NADPH + 2 H+ (R07605, EC 1.7.1.13). Catalysed by 7-cyano-7-deazaguanine reductase: queF (BRW83_0134).

Shikimate pathway, phosphoenolpyruvate + erythrose-4P => chorismate (module M00022, complete in this genome)
Step 1: Phosphoenolpyruvate + D-Erythrose 4-phosphate <=> 2-Dehydro-3-deoxy-D-arabino-heptonate 7-phosphate. Phosphoenolpyruvate + D-Erythrose 4-phosphate + H2O <=> 2-Dehydro-3-deoxy-D-arabino-heptonate 7-phosphate + Orthophosphate (R01826, EC 2.5.1.54). Catalysed by 3-deoxy-7-phosphoheptulonate synthase: aroG (BRW83_0417).
Step 2: 2-Dehydro-3-deoxy-D-arabino-heptonate 7-phosphate <=> 3-Dehydroquinate. 2-Dehydro-3-deoxy-D-arabino-heptonate 7-phosphate <=> 3-Dehydroquinate + Orthophosphate (R03083, EC 4.2.3.4). Catalysed by shikimate kinase / 3-dehydroquinate synthase: aroB (BRW83_0040).
Step 3: 3-Dehydroquinate <=> 3-Dehydroshikimate. 3-Dehydroquinate <=> 3-Dehydroshikimate + H2O (R03084, EC 4.2.1.10). Catalysed by 3-dehydroquinate dehydratase II: aroQ (BRW83_0520).
Step 4: 3-Dehydroshikimate <=> Shikimate. Shikimate + NADP+ <=> 3-Dehydroshikimate + NADPH + H+ (R02413, EC 1.1.1.25). Catalysed by shikimate dehydrogenase: aroE (BRW83_0526).
Step 5: Shikimate <=> Shikimate 3-phosphate. ATP + Shikimate <=> ADP + Shikimate 3-phosphate (R02412, EC 2.7.1.71). Catalysed by shikimate kinase / 3-dehydroquinate synthase: aroB.
Step 6: Shikimate 3-phosphate <=> 5-O-(1-Carboxyvinyl)-3-phosphoshikimate. Phosphoenolpyruvate + Shikimate 3-phosphate <=> Orthophosphate + 5-O-(1-Carboxyvinyl)-3-phosphoshikimate (R03460, EC 2.5.1.19). Catalysed by 3-phosphoshikimate 1-carboxyvinyltransferase: aroA (BRW83_2208).
Step 7: 5-O-(1-Carboxyvinyl)-3-phosphoshikimate <=> Chorismate. 5-O-(1-Carboxyvinyl)-3-phosphoshikimate <=> Chorismate + Orthophosphate (R01714, EC 4.2.3.5). Catalysed by chorismate synthase: aroC (BRW83_0751).

Citrate cycle, first carbon oxidation, oxaloacetate => 2-oxoglutarate (module M00010, complete in this genome)
Step 1: Oxaloacetate + Acetyl-CoA <=> Citrate. Citrate + CoA <=> Acetyl-CoA + H2O + Oxaloacetate (R00351, EC 2.3.3.1). Catalysed by citrate synthase: gltA (BRW83_1796).
Step 2: Citrate <=> Isocitrate. Citrate <=> cis-Aconitate + H2O (R01325, EC 4.2.1.3). Catalysed by aconitate hydratase A / 2-methylisocitrate dehydratase: acn (BRW83_2112). Then: Isocitrate <=> cis-Aconitate + H2O (R01900, EC 4.2.1.3). Catalysed by aconitate hydratase A / 2-methylisocitrate dehydratase: acn. Alternatively: Citrate <=> Isocitrate (R01324, EC 4.2.1.3). Catalysed by aconitate hydratase A / 2-methylisocitrate dehydratase: acn.
Step 3: Isocitrate <=> 2-Oxoglutarate. Isocitrate + NADP+ <=> Oxalosuccinate + NADPH + H+ (R01899, EC 1.1.1.42). Catalysed by isocitrate dehydrogenase: icd (BRW83_0238). Then: Oxalosuccinate <=> 2-Oxoglutarate + CO2 (R00268, EC 1.1.1.42). Catalysed by isocitrate dehydrogenase: icd. Alternatively: Isocitrate + NADP+ <=> 2-Oxoglutarate + CO2 + NADPH + H+ (R00267, EC 1.1.1.42). Catalysed by isocitrate dehydrogenase: icd.

UDP-MurNAc biosynthesis, Fru-6P => UDP-MurNAc (module M00995, complete in this genome)
Step 1: D-Fructose 6-phosphate <=> D-Glucosamine 6-phosphate. L-Glutamine + D-Fructose 6-phosphate <=> L-Glutamate + D-Glucosamine 6-phosphate (R00768, EC 2.6.1.16). Catalysed by glutamine---fructose-6-phosphate transaminase (isomerizing): glmS (BRW83_0340).
Step 2: D-Glucosamine 6-phosphate <=> alpha-D-Glucosamine 1-phosphate. alpha-D-Glucosamine 1-phosphate <=> D-Glucosamine 6-phosphate (R02060, EC 5.4.2.10). Catalysed by phosphoglucosamine mutase: glmM (BRW83_0973).
Step 3: alpha-D-Glucosamine 1-phosphate <=> N-Acetyl-alpha-D-glucosamine 1-phosphate. Acetyl-CoA + alpha-D-Glucosamine 1-phosphate <=> CoA + N-Acetyl-alpha-D-glucosamine 1-phosphate (R05332, EC 2.3.1.157). Catalysed by bifunctional UDP-N-acetylglucosamine pyrophosphorylase / glucosamine-1-phosphate N-acetyltransferase: glmU (BRW83_0379).
Step 4: N-Acetyl-alpha-D-glucosamine 1-phosphate <=> UDP-N-acetyl-alpha-D-glucosamine. UTP + N-Acetyl-alpha-D-glucosamine 1-phosphate <=> Diphosphate + UDP-N-acetyl-alpha-D-glucosamine (R00416, EC 2.7.7.23). Catalysed by bifunctional UDP-N-acetylglucosamine pyrophosphorylase / glucosamine-1-phosphate N-acetyltransferase: glmU.
Step 5: UDP-N-acetyl-alpha-D-glucosamine <=> UDP-N-acetyl-3-(1-carboxyvinyl)-D-glucosamine. Phosphoenolpyruvate + UDP-N-acetyl-alpha-D-glucosamine <=> UDP-N-acetyl-3-(1-carboxyvinyl)-D-glucosamine + Orthophosphate (R00660, EC 2.5.1.7). Catalysed by UDP-N-acetylglucosamine 1-carboxyvinyltransferase: murA (BRW83_0187).
Step 6: UDP-N-acetyl-3-(1-carboxyvinyl)-D-glucosamine <=> UDP-N-acetylmuramate. UDP-N-acetylmuramate + NAD+ <=> UDP-N-acetyl-3-(1-carboxyvinyl)-D-glucosamine + NADH + H+ (R03191, EC 1.3.1.98). Catalysed by UDP-N-acetylmuramate dehydrogenase: murB (BRW83_0419). Alternatively: UDP-N-acetylmuramate + NADP+ <=> UDP-N-acetyl-3-(1-carboxyvinyl)-D-glucosamine + NADPH + H+ (R03192, EC 1.3.1.98). Catalysed by UDP-N-acetylmuramate dehydrogenase: murB.

Tryptophan biosynthesis, chorismate => tryptophan (module M00023, complete in this genome)
Step 1: Chorismate <=> Anthranilate. Chorismate + Ammonia <=> Anthranilate + Pyruvate + H2O (R00985, EC 4.1.3.27). Catalysed by anthranilate synthase component I: trpE (BRW83_0499); anthranilate synthase component II: trpG (BRW83_0301). Alternatively: Chorismate + L-Glutamine <=> Anthranilate + Pyruvate + L-Glutamate (R00986, EC 4.1.3.27). Catalysed by anthranilate synthase component I: trpE; anthranilate synthase component II: trpG.
Step 2: Anthranilate <=> N-(5-Phospho-D-ribosyl)anthranilate. N-(5-Phospho-D-ribosyl)anthranilate + Diphosphate <=> Anthranilate + 5-Phospho-alpha-D-ribose 1-diphosphate (R01073, EC 2.4.2.18). Catalysed by anthranilate phosphoribosyltransferase: trpD (BRW83_0302).
Step 3: N-(5-Phospho-D-ribosyl)anthranilate <=> 1-(2-Carboxyphenylamino)-1-deoxy-D-ribulose 5-phosphate (R03509, EC 5.3.1.24). Catalysed by phosphoribosylanthranilate isomerase: trpF (BRW83_0766).
Step 4: 1-(2-Carboxyphenylamino)-1-deoxy-D-ribulose 5-phosphate <=> Indoleglycerol phosphate. 1-(2-Carboxyphenylamino)-1-deoxy-D-ribulose 5-phosphate <=> Indoleglycerol phosphate + CO2 + H2O (R03508, EC 4.1.1.48). Catalysed by indole-3-glycerol phosphate synthase: trpC (BRW83_0303).
Step 5: Indoleglycerol phosphate <=> L-Tryptophan. L-Serine + Indoleglycerol phosphate <=> L-Tryptophan + D-Glyceraldehyde 3-phosphate + H2O (R02722, EC 4.2.1.20). Catalysed by tryptophan synthase alpha chain: trpA (BRW83_0768); tryptophan synthase beta chain: trpB_1 (BRW83_0402), trpB_2 (BRW83_0767).

Threonine biosynthesis, aspartate => homoserine => threonine (module M00018, complete in this genome)
Step 1: L-Aspartate <=> 4-Phospho-L-aspartate. Reaction R00480 (BRW83_2154), as in step 1 of module M00016.
Step 2: 4-Phospho-L-aspartate <=> L-Aspartate 4-semialdehyde. Reaction R02291 (asd), as in step 2 of module M00016.
